One subsystem of AGORA 1.03 Bacillus altitudinis 41KF2b, a genome-scale metabolic model of Bacillus altitudinis 41KF2b: 4 reactions and 10 genes.

- 3,4-Dihydroxymandelaldehyde + H+ + NADH <=> 3,4-Dihydroxyphenylethyleneglycol + NAD+ in the cytosol. 3, 4-Dihydroxyphenylethyleneglycol:NAD+ Oxidoreductase (EC 1.1.1.1), encoded by g.239788.CDS.1890 or g.239788.CDS.1148 or g.239788.CDS.399 or g.239788.CDS.3588.
- NAD+ + Prephenate => 3-(4-hydroxyphenyl)pyruvate + CO2 + NADH in the cytosol. prephenate dehydrogenase (EC 1.3.1.12), encoded by g.239788.CDS.2589.
- 2-Oxoglutarate + L-tyrosine <=> 3-(4-hydroxyphenyl)pyruvate + L-glutamate(1-) in the cytosol. Tyrosine Transaminase (EC 2.6.1.1, 2.6.1.5, 2.6.1.57), encoded by (g.239788.CDS.3811 or g.239788.CDS.3313 or g.239788.CDS.580 or g.239788.CDS.2243) or (g.239788.CDS.2878 and g.239788.CDS.2878).
- NADP+ + Prephenate => 3-(4-hydroxyphenyl)pyruvate + CO2 + NADPH in the cytosol. PrephenateNADP+ oxidoreductase(decarboxylating) (EC 1.3.1.13), encoded by g.239788.CDS.2589.

Genes: g.239788.CDS.1890, g.239788.CDS.1148, g.239788.CDS.399, g.239788.CDS.3588, g.239788.CDS.2589, g.239788.CDS.3811, g.239788.CDS.3313, g.239788.CDS.580, g.239788.CDS.2243, g.239788.CDS.2878

Subsystem: Tyrosine metabolism